Allomuricauda_algicola (AuReMe/HoloInteract): mevalonate pathway II (archaea)
Organism: Flagellimonas algicola
4 reactions and 5 genes.

1. hydroxymethylglutaryl-CoA reductase (NADPH) (1.1.1.34-RXN)
   2 NADP+ + coenzyme A + (R)-mevalonate <=> 2 H+ + 2 NADPH + (S)-3-hydroxy-3-methylglutaryl-CoA  (cytosol)
   Genes: FGG15_RS15570

2. acetyl-CoA C-acyltransferase (ACETYL-COA-ACETYLTRANSFER-RXN)
   2 acetyl-CoA <=> acetoacetyl-CoA + coenzyme A  (cytosol)
   Genes: (FGG15_RS05220) or (FGG15_RS00655)

3. isopentenyl-diphosphate Delta-isomerase (IPPISOM-RXN)
   3-methylbut-3-en-1-yl diphosphate <=> prenyl diphosphate  (cytosol)
   Genes: FGG15_RS18620

4. mevalonate kinase (MEVALONATE-KINASE-RXN)
   (R)-mevalonate + ATP <=> H+ + (R)-5-phosphomevalonate + ADP  (cytosol)
   Genes: FGG15_RS15075